target_model_Cluster23_nrps (kaist-sbml/gem): Glutamate Metabolism
Organism: an organism or community that the file does not name
5 reactions and 8 genes.

reaction | equation | compartment | EC | gene rule | PMID
GLUDC: Glutamate Decarboxylase | L-Glutamate + H+ -> CO2 + 4-Aminobutanoate | cytoplasm | 4.1.1.15 | SAP1_RS24120 or SAP1_RS18665 | -
GLUDxi: glutamate dehydrogenase (NAD, irreversible) | L-Glutamate + H2O + NAD+ -> Ammonium + H+ + 2-Oxoglutarate + NADH | cytoplasm | 1.4.1.2, 1.4.1.3, 1.4.1.4 | SAP1_RS26250 | -
GLUSx: glutamate synthase (NADH2) | H+ + NADH + L-Glutamine + 2-Oxoglutarate -> 2 L-Glutamate + NAD+ | cytoplasm | 1.4.1.14 | SAP1_RS32290 or SAP1_RS31950 | -
GLNS: glutamine synthetase | Ammonium + L-Glutamate + ATP -> H+ + Phosphate + L-Glutamine + ADP | cytoplasm | 6.3.1.2 | SAP1_RS31020 or SAP1_RS30760 | -
GLUN: glutaminase | L-Glutamine + H2O -> Ammonium + L-Glutamate | cytoplasm | 1.4.1.13, 1.4.7.1, 3.5.1.2 | SAP1_RS07065 | -

Genes: SAP1_RS24120, SAP1_RS18665, SAP1_RS26250, SAP1_RS07065, SAP1_RS31020, SAP1_RS30760, SAP1_RS32290, SAP1_RS31950